Gut microbiome atlas model msp_0129: Methane metabolism
Organism: [Clostridium] sp. CAG:58 (metagenomic species pangenome msp_0129)
7 reactions.
The model file names no subsystems; reactions are grouped by the subsystem or pathway that their identifiers have in BiGG, VMH, KEGG or MetaCyc, so a group may be only a fragment of its pathway.

1. rxn03644, EC 5.-.-.-
   D-arabino-6-Phospho-hex-3-ulose <=> D-fructose-6-phosphate  (cytosol)

2. ATP:D-fructose-6-phosphate 1-phosphotransferase (rxn00545), EC 2.7.1.11
   ATP + D-fructose-6-phosphate => ADP + D-fructose-1,6-bisphosphate  (cytosol)

3. D-Fructose-1,6-bisphosphate 1-phosphohydrolase (rxn00549), EC 3.1.3.11
   H2O + D-fructose-1,6-bisphosphate => Phosphate + H+ + D-fructose-6-phosphate  (cytosol)

4. D-Fructose-1,6-bisphosphate D-glyceraldehyde-3-phosphate-lyase (rxn00786), EC 4.1.2.13
   D-fructose-1,6-bisphosphate <=> Glycerone-phosphate + Glyceraldehyde3-phosphate  (cytosol)

5. Hydrogen:(acceptor) oxidoreductase (rxn06299), EC 1.12.98.1
   Coenzyme F420 + H2 => Reduced coenzyme F420  (cytosol)

6. rxn07849, EC 1.2.99.5
   H2O + Formylmethanofuran <=> Formate + Methanofuran  (cytosol)

7. Formate:NADP+ oxidoreductase (rxn00103), EC 1.2.1.43
   NADP + Formate => NADPH + CO2  (cytosol)